One subsystem of 1310.5 (emmamglass/ProbioticsAndWomensHealth), a genome-scale metabolic model of Streptococcus sobrinus: 10 reactions and 15 genes.
The model file names no subsystems; reactions are grouped by the subsystem or pathway that their identifiers have in BiGG, VMH, KEGG or MetaCyc, so a group may be only a fragment of its pathway.
Identifiers like fbt:D770_25305 are KEGG genes, often of other species, which seem to stand in for this genome's matching genes.

- 2-Phenylacetamide + H2O + H+ ⇌ PACT + NH3 in the cytosol. 2-phenylacetamide amidohydrolase (EC 3.5.1.4), encoded by fbt:D770_25305 or lagg:B0E33_10030.
- ATP + CoA + PACT → PPi + AMP + 2 H+ + Phenylacetyl-CoA in the cytosol. Phenylacetate-Coa Ligase (EC 6.2.1.30), encoded by dalk:DSCA_28400 or dba:Dbac_1405 or dwd:DSCW_47150.
- O2 + Phenylacetyl-CoA + NADPH + H+ → 2-(1,2-Epoxy-1,2-dihydrophenyl)acetyl-CoA + H2O + NADP in the cytosol. Phenylacetyl-Coa:Oxygen Oxidoreductase (1,2-Epoxidizing) (EC 1.14.13.149), encoded by far:ABE41_003835 or pof:GS400_12190.
- H2O + Phenylacetyl-CoA → 2-phenylacetate + CoA + H+ in the cytosol. R09840 (EC 3.1.2.-), encoded by euc:EC1_17990.
- NAD + CoA + Acetaldehyde ⇌ NADH + Acetyl-CoA + H+ in the cytosol. Acetaldehyde Dehydrogenase (Acetylating) (EC 1.2.1.10), encoded by ssob:DK181_09385.
- Oxopent-4-enoate + H2O ⇌ 4-Hydroxy-2-oxovalerate in the cytosol. 2-oxopent-4-enoate hydratase (EC 4.2.1.80), encoded by ebw:BWG_0239.
- Hippurate + H2O ⇌ Glycine + Benzoate in the cytosol. N-Benzoylglycine amidohydrolase (EC 3.5.1.32), encoded by ngl:RG1141_CH37520.
- (3S)-3-Hydroxyadipyl-CoA ⇌ 5-Carboxy-2-pentenoyl-CoA + H2O in the cytosol. 2,3-Dehydroadipyl-Coa Hydratase (EC 4.2.1.17), encoded by dex:HWD60_13890.
- Caffeoyl-CoA + S-Adenosyl-L-methionine ⇌ Feruloyl-CoA + S-Adenosyl-homocysteine + H+ in the cytosol. Caffeoyl-CoA O-methyltransferase (EC 2.1.1.104), encoded by cgh:CGC50_08375.
- L-Glutamate + Phenylpyruvate ⇌ 2-Oxoglutarate + L-Phenylalanine in the cytosol. Phenylalanine Transaminase (EC 2.6.1.1, 2.6.1.5, 2.6.1.57), encoded by ssob:DK181_04425 or mdv:C5Q96_00430.

Genes: far:ABE41_003835, pof:GS400_12190, fbt:D770_25305, lagg:B0E33_10030, dalk:DSCA_28400, dba:Dbac_1405, dwd:DSCW_47150, ssob:DK181_09385, ebw:BWG_0239, ngl:RG1141_CH37520, dex:HWD60_13890, euc:EC1_17990, cgh:CGC50_08375, ssob:DK181_04425, mdv:C5Q96_00430

Subsystem: Phenylalanine metabolism